Bifidobacterium_breve (ChildrenGutMicrobialGEMs): Pyruvate metabolism
Organism: Bifidobacterium breve
4 reactions.

1. Acetyl-CoA:formate C-acetyltransferase, EC 2.3.1.54
   Acetyl-CoA + Formate <=> CoA + Pyruvate  (cyrosol)

2. (S)-Lactate:ferricytochrome-c 2-oxidoreductase, EC 1.1.2.3
   2 Cytochrome c3+ + L-Lactate <=> 2 H+ + Pyruvate + 2 Cytochrome c2+  (cyrosol)

3. Orthophosphate:oxaloacetate carboxyl-lyase (phosphorylating), EC 4.1.1.31
   2 H+ + Phosphate + Oxaloacetate <=> CO2 + H2O + Phosphoenolpyruvate  (cyrosol)

4. Acetyl phosphate phosphohydrolase, EC 3.6.1.7
   Acetylphosphate + H2O => 2 H+ + Acetate + Phosphate  (cyrosol)